Transport, Inner Membrane in an organism or community that the file does not name (part 1 of 2)
Subsystem of NT5008 (franciscozorrilla/melanie_screen_GEMs), a genome-scale metabolic model of an organism or community that the file does not name. It holds 224 reactions and 88 genes.
The model file names no subsystems; reactions are grouped by the subsystem or pathway that their identifiers have in BiGG, VMH, KEGG or MetaCyc, so a group may be only a fragment of its pathway.

reaction | equation | compartment | EC | gene rule | PMID
1,2 diacylglycerol transport via flipping (periplasm to cytoplasm, n-C12:0) | 1,2-Diacyl-sn-glycerol (didodecanoyl, n-C12:0) [periplasm] → 1,2-Diacyl-sn-glycerol (didodecanoyl, n-C12:0) [cytosol] | several | - | - | -
1,2 diacylglycerol transport via flipping (periplasm to cytoplasm, n-C14:0) | 1,2-Diacyl-sn-glycerol (ditetradecanoyl, n-C14:0) [periplasm] → 1,2-Diacyl-sn-glycerol (ditetradecanoyl, n-C14:0) [cytosol] | several | - | - | -
1,2 diacylglycerol transport via flipping (periplasm to cytoplasm, n-C14:1) | 1,2-Diacyl-sn-glycerol (ditetradec-7-enoyl, n-C14:1) [periplasm] → 1,2-Diacyl-sn-glycerol (ditetradec-7-enoyl, n-C14:1) [cytosol] | several | - | - | -
1,2 diacylglycerol transport via flipping (periplasm to cytoplasm, n-C16:0) | 1,2-Diacyl-sn-glycerol (dihexadecanoyl, n-C16:0) [periplasm] → 1,2-Diacyl-sn-glycerol (dihexadecanoyl, n-C16:0) [cytosol] | several | - | - | -
1,2 diacylglycerol transport via flipping (periplasm to cytoplasm, n-C16:1) | 1,2-Diacyl-sn-glycerol (dihexadec-9-enoyl, n-C16:1) [periplasm] → 1,2-Diacyl-sn-glycerol (dihexadec-9-enoyl, n-C16:1) [cytosol] | several | - | - | -
1,2 diacylglycerol transport via flipping (periplasm to cytoplasm, n-C18:0) | 1,2-Diacyl-sn-glycerol (dioctadecanoyl, n-C18:0) [periplasm] → 1,2-Diacyl-sn-glycerol (dioctadecanoyl, n-C18:0) [cytosol] | several | - | - | -
1,2 diacylglycerol transport via flipping (periplasm to cytoplasm, n-C18:1) | 1,2-Diacyl-sn-glycerol (dioctadec-11-enoyl, n-C18:1) [periplasm] → 1,2-Diacyl-sn-glycerol (dioctadec-11-enoyl, n-C18:1) [cytosol] | several | - | - | -
2,3-diaminopropionate transport in via proton symport | 2,3-diaminopropionate [periplasm] + H+ [periplasm] → 2,3-diaminopropionate [cytosol] + H+ [cytosol] | several | - | - | -
2-Acyl-sn-glycero-3-phosphatidate (n-C12:0) transporter via facilitated diffusion (periplasm) | 2-dodecanoyl-sn-glycerol 3-phosphate [periplasm] → 2-dodecanoyl-sn-glycerol 3-phosphate [cytosol] | several | - | - | -
2-Acyl-sn-glycero-3-phosphatidate (n-C14:0) transporter via facilitated diffusion (periplasm) | 2-tetradecanoyl-sn-glycerol 3-phosphate [periplasm] → 2-tetradecanoyl-sn-glycerol 3-phosphate [cytosol] | several | - | - | -
2-Acyl-sn-glycero-3-phosphatidate (n-C14:1) transporter via facilitated diffusion (periplasm) | 2-tetradec-7-enoyl-sn-glycerol 3-phosphate [periplasm] → 2-tetradec-7-enoyl-sn-glycerol 3-phosphate [cytosol] | several | - | - | -
2-Acyl-sn-glycero-3-phosphatidate (n-C16:0) transporter via facilitated diffusion (periplasm) | 2-hexadecanoyl-sn-glycerol 3-phosphate [periplasm] → 2-hexadecanoyl-sn-glycerol 3-phosphate [cytosol] | several | - | - | -
2-Acyl-sn-glycero-3-phosphatidate (n-C16:1) transporter via facilitated diffusion (periplasm) | 2-hexadec-9-enoyl-sn-glycerol 3-phosphate [periplasm] → 2-hexadec-9-enoyl-sn-glycerol 3-phosphate [cytosol] | several | - | - | -
2-Acyl-sn-glycero-3-phosphatidate (n-C18:0) transporter via facilitated diffusion (periplasm) | 2-octadecanoyl-sn-glycerol 3-phosphate [periplasm] → 2-octadecanoyl-sn-glycerol 3-phosphate [cytosol] | several | - | - | -
2-Acyl-sn-glycero-3-phosphoethanolamine (n-C12:0) transporter via facilitated diffusion (periplasm) | 2-Acyl-sn-glycero-3-phosphoethanolamine (n-C12:0) [periplasm] → 2-Acyl-sn-glycero-3-phosphoethanolamine (n-C12:0) [cytosol] | several | - | - | -
2-Acyl-sn-glycero-3-phosphoethanolamine (n-C14:0) transporter via facilitated diffusion (periplasm) | 2-Acyl-sn-glycero-3-phosphoethanolamine (n-C14:0) [periplasm] → 2-Acyl-sn-glycero-3-phosphoethanolamine (n-C14:0) [cytosol] | several | - | - | -
2-Acyl-sn-glycero-3-phosphoethanolamine (n-C14:1) transporter via facilitated diffusion (periplasm) | 2-Acyl-sn-glycero-3-phosphoethanolamine (n-C14:1) [periplasm] → 2-Acyl-sn-glycero-3-phosphoethanolamine (n-C14:1) [cytosol] | several | - | - | -
2-Acyl-sn-glycero-3-phosphoethanolamine (n-C16:0) transporter via facilitated diffusion (periplasm) | 2-Acyl-sn-glycero-3-phosphoethanolamine (n-C16:0) [periplasm] → 2-Acyl-sn-glycero-3-phosphoethanolamine (n-C16:0) [cytosol] | several | - | - | -
2-Acyl-sn-glycero-3-phosphoethanolamine (n-C16:1) transporter via facilitated diffusion (periplasm) | 2-Acyl-sn-glycero-3-phosphoethanolamine (n-C16:1) [periplasm] → 2-Acyl-sn-glycero-3-phosphoethanolamine (n-C16:1) [cytosol] | several | - | - | -
2-Acyl-sn-glycero-3-phosphoethanolamine (n-C18:0) transporter via facilitated diffusion (periplasm) | 2-Acyl-sn-glycero-3-phosphoethanolamine (n-C18:0) [periplasm] → 2-Acyl-sn-glycero-3-phosphoethanolamine (n-C18:0) [cytosol] | several | - | - | -
2-Acyl-sn-glycero-3-phosphoethanolamine (n-C18:1) transporter via facilitated diffusion (periplasm) | 2-Acyl-sn-glycero-3-phosphoethanolamine (n-C18:1) [periplasm] → 2-Acyl-sn-glycero-3-phosphoethanolamine (n-C18:1) [cytosol] | several | - | - | -
2-Acyl-sn-glycero-3-phosphoglycerol (n-C12:0) transporter via facilitated diffusion (periplasm) | 2-Acyl-sn-glycero-3-phosphoglycerol (n-C12:0) [periplasm] → 2-Acyl-sn-glycero-3-phosphoglycerol (n-C12:0) [cytosol] | several | - | - | -
2-Acyl-sn-glycero-3-phosphoglycerol (n-C14:0) transporter via facilitated diffusion (periplasm) | 2-Acyl-sn-glycero-3-phosphoglycerol (n-C14:0) [periplasm] → 2-Acyl-sn-glycero-3-phosphoglycerol (n-C14:0) [cytosol] | several | - | - | -
2-Acyl-sn-glycero-3-phosphoglycerol (n-C14:1) transporter via facilitated diffusion (periplasm) | 2-Acyl-sn-glycero-3-phosphoglycerol (n-C14:1) [periplasm] → 2-Acyl-sn-glycero-3-phosphoglycerol (n-C14:1) [cytosol] | several | - | - | -
2-Acyl-sn-glycero-3-phosphoglycerol (n-C16:0) transporter via facilitated diffusion (periplasm) | 2-Acyl-sn-glycero-3-phosphoglycerol (n-C16:0) [periplasm] → 2-Acyl-sn-glycero-3-phosphoglycerol (n-C16:0) [cytosol] | several | - | - | -
2-Acyl-sn-glycero-3-phosphoglycerol (n-C16:1) transporter via facilitated diffusion (periplasm) | 2-Acyl-sn-glycero-3-phosphoglycerol (n-C16:1) [periplasm] → 2-Acyl-sn-glycero-3-phosphoglycerol (n-C16:1) [cytosol] | several | - | - | -
2-Acyl-sn-glycero-3-phosphoglycerol (n-C18:0) transporter via facilitated diffusion (periplasm) | 2-Acyl-sn-glycero-3-phosphoglycerol (n-C18:0) [periplasm] → 2-Acyl-sn-glycero-3-phosphoglycerol (n-C18:0) [cytosol] | several | - | - | -
2-Acyl-sn-glycero-3-phosphoglycerol (n-C18:1) transporter via facilitated diffusion (periplasm) | 2-Acyl-sn-glycero-3-phosphoglycerol (n-C18:1) [periplasm] → 2-Acyl-sn-glycero-3-phosphoglycerol (n-C18:1) [cytosol] | several | - | - | -
H+/Isovalerate symport (periplasm) | H+ [periplasm] + 3-Methylbutanoic acid [periplasm] → H+ [cytosol] + 3-Methylbutanoic acid [cytosol] | several | - | - | -
Na+/Isovalerate symport (periplasm) | Sodium [periplasm] + 3-Methylbutanoic acid [periplasm] → Sodium [cytosol] + 3-Methylbutanoic acid [cytosol] | several | - | - | -
3OXOADPt LPAREN pp RPAREN | H+ [periplasm] + 3-Oxoadipate [periplasm] ⇌ H+ [cytosol] + 3-Oxoadipate [cytosol] | several | - | - | -
4-hydroxybenzoaldehyde transport in via proton symport  (periplasm) | H+ [periplasm] + 4-Hydroxybenzaldehyde [periplasm] → H+ [cytosol] + 4-Hydroxybenzaldehyde [cytosol] | several | - | - | -
4 hydroxyphenylacetate transport in via proton symport periplasm | H+ [periplasm] + 4-Hydroxyphenylacetate [periplasm] → H+ [cytosol] + 4-Hydroxyphenylacetate [cytosol] | several | - | NZ_AAXG02000032_1_251 | -
4-hydroxy-L-threonine transport | H+ [periplasm] + 4-Hydroxy-L-threonine [periplasm] ⇌ 4-Hydroxy-L-threonine [cytosol] + H+ [cytosol] | several | - | - | -
N-Acetyl-D-glucosamine transport via PEP:Pyr PTS  (periplasm) | Phosphoenolpyruvate [cytosol] + N-Acetyl-D-glucosamine [periplasm] → N-Acetyl-D-glucosamine 6-phosphate [cytosol] + Pyruvate [cytosol] | several | - | NZ_AAXG02000032_1_243 or (NZ_AAXG02000010_1_132 and NZ_AAXG02000032_1_243) or (NZ_AAXG02000010_1_130 and NZ_AAXG02000010_1_132 and NZ_AAXG02000032_1_243) | -
Pyruvate reversible transport via proton symport (periplasm) | H+ [periplasm] + Pyruvate [periplasm] ⇌ H+ [cytosol] + Pyruvate [cytosol] | several | - | - | -
N-acetyl-D-mannosamine transport via PTS  (periplasm) | Phosphoenolpyruvate [cytosol] + N-Acetyl-D-mannosamine [periplasm] → N-Acetyl-D-mannosamine 6-phosphate [cytosol] + Pyruvate [cytosol] | several | - | (NZ_AAXG02000010_1_130 and NZ_AAXG02000032_1_243 and NZ_AAXG02000032_1_247) or (NZ_AAXG02000010_1_130 and NZ_AAXG02000032_1_243 and NZ_AAXG02000032_1_247 and NZ_AAXG02000032_1_249) or (NZ_AAXG02000010_1_130 and NZ_AAXG02000032_1_243 and NZ_AAXG02000032_1_247 and NZ_AAXG02000032_1_250) or (NZ_AAXG02000032_1_243 and NZ_AAXG02000032_1_247 and NZ_AAXG02000032_1_248 and NZ_AAXG02000032_1_249) | -
N-acetylmuramate transport via PEP:Pyr PTS (periplasm) | Phosphoenolpyruvate [cytosol] + N-Acetylmuramate [periplasm] → N-acetylmuramate 6-phosphate [cytosol] + Pyruvate [cytosol] | several | - | (NZ_AAXG02000010_1_130 and NZ_AAXG02000010_1_132 and NZ_AAXG02000032_1_243) or (NZ_AAXG02000010_1_130 and NZ_AAXG02000010_1_132 and NZ_AAXG02000010_1_134 and NZ_AAXG02000032_1_243) | -
Na+/Acetate symport (periplasm) | Acetate [periplasm] + Sodium [periplasm] ⇌ Acetate [cytosol] + Sodium [cytosol] | several | - | - | -
Adenine transport via proton symport (reversible) (periplasm) | Adenine [periplasm] + H+ [periplasm] ⇌ Adenine [cytosol] + H+ [cytosol] | several | - | NZ_AAXG02000015_1_56 | -
Adenosine transport in via proton symport (periplasm) | Adenosine [periplasm] + H+ [periplasm] ⇌ Adenosine [cytosol] + H+ [cytosol] | several | - | - | -
L-alanine transport via ABC system (periplasm) | ATP [cytosol] + H2O [cytosol] + L-Alanine [periplasm] → ADP [cytosol] + L-Alanine [cytosol] + H+ [cytosol] + Phosphate [cytosol] | several | - | NZ_AAXG02000032_1_235 or (NZ_AAXG02000005_1_61 and NZ_AAXG02000005_1_63) or (NZ_AAXG02000005_1_61 and NZ_AAXG02000005_1_63 and NZ_AAXG02000005_1_64) or (NZ_AAXG02000005_1_63 and NZ_AAXG02000005_1_64 and NZ_AAXG02000032_1_235) | -
D-alanyl-D-alanine (DalaDala) transport via ABC system (periplasm) | ATP [cytosol] + H2O [cytosol] + D-Alanyl-D-alanine [periplasm] → ADP [cytosol] + D-Alanyl-D-alanine [cytosol] + H+ [cytosol] + Phosphate [cytosol] | several | - | (NZ_AAXG02000016_1_34 and NZ_AAXG02000034_1_50 and NZ_AAXG02000034_1_51) or (NZ_AAXG02000016_1_34 and NZ_AAXG02000034_1_51 and NZ_AAXG02000034_1_52) or (NZ_AAXG02000005_1_225 and NZ_AAXG02000032_1_104 and NZ_AAXG02000034_1_50 and NZ_AAXG02000034_1_51) or (NZ_AAXG02000016_1_34 and NZ_AAXG02000034_1_50 and NZ_AAXG02000034_1_51 and NZ_AAXG02000034_1_52) or (NZ_AAXG02000016_1_34 and NZ_AAXG02000034_1_50 and NZ_AAXG02000034_1_51 and NZ_AAXG02000034_1_53) | -
L-alanine transport in via sodium symport (periplasm) | L-Alanine [periplasm] + Sodium [periplasm] → L-Alanine [cytosol] + Sodium [cytosol] | several | - | NZ_AAXG02000008_1_23 | -
Allantoin transport in via proton symport (periplasm) | Allantoin [periplasm] + H+ [periplasm] ⇌ Allantoin [cytosol] + H+ [cytosol] | several | - | - | -
Arbutin transport via PEP:Pyr PTS (periplasm) | Phosphoenolpyruvate [cytosol] + Arbutin [periplasm] → Arbutin 6-phosphate [cytosol] + Pyruvate [cytosol] | several | - | (NZ_AAXG02000010_1_130 and NZ_AAXG02000032_1_243) or (NZ_AAXG02000010_1_130 and NZ_AAXG02000010_1_132 and NZ_AAXG02000032_1_243) | -
L-asparagine reversible transport via proton symport (periplasm) | L-Asparagine [periplasm] + H+ [periplasm] ⇌ L-Asparagine [cytosol] + H+ [cytosol] | several | - | - | -
Arsenite efflux via ATP hydrolysis (periplasm) | Arsenite [cytosol] + ATP [cytosol] + H2O [cytosol] → ADP [cytosol] + H+ [cytosol] + Phosphate [cytosol] + Arsenite [periplasm] | several | 3.6.3.16 | - | -
L-aspartate transport via ABC system (periplasm) | ATP [cytosol] + H2O [cytosol] + L-Aspartate [periplasm] → ADP [cytosol] + L-Aspartate [cytosol] + H+ [cytosol] + Phosphate [cytosol] | several | 3.6.3.21 | NZ_AAXG02000010_1_80 | -
Bicarbonate transport via ABC system (periplasm) | ATP [cytosol] + H2O [cytosol] + Bicarbonate [periplasm] → ADP [cytosol] + H+ [cytosol] + Bicarbonate [cytosol] + Phosphate [cytosol] | several | - | NZ_AAXG02000028_1_192 | -
Butanol transport via proton symport (periplasm) | H+ [periplasm] + Butanol [periplasm] ⇌ H+ [cytosol] + Butanol [cytosol] | several | - | - | -
Benzaldehyde transport in via proton symport (periplasm) | H+ [periplasm] + Benzaldehyde [periplasm] → H+ [cytosol] + Benzaldehyde [cytosol] | several | - | - | -
Catechol transport via diffusion   periplasm | Catechol [periplasm] ⇌ Catechol [cytosol] | several | - | - | -
Cellobiose transport via PEPPyr PTS | Phosphoenolpyruvate [cytosol] + Cellobiose [extracellular space] → Pyruvate [cytosol] + 6pgg c [cytosol] | several | - | (NZ_AAXG02000013_1_59 and NZ_AAXG02000032_1_257) or (NZ_AAXG02000007_1_2 and NZ_AAXG02000013_1_59 and NZ_AAXG02000032_1_257) or (NZ_AAXG02000006_1_124 and NZ_AAXG02000007_1_2 and NZ_AAXG02000013_1_59 and NZ_AAXG02000032_1_257) | -
L-Cysteinylglycine (Cys-Gly) transport via ABC system (periplasm) | ATP [cytosol] + H2O [cytosol] + Cys-Gly [periplasm] → ADP [cytosol] + Cys-Gly [cytosol] + H+ [cytosol] + Phosphate [cytosol] | several | - | NZ_AAXG02000005_1_225 and NZ_AAXG02000032_1_104 and NZ_AAXG02000034_1_50 and NZ_AAXG02000034_1_51 | -
Choline transport via ABC system (periplasm) | ATP [cytosol] + H2O [cytosol] + Choline [periplasm] → ADP [cytosol] + Choline [cytosol] + H+ [cytosol] + Phosphate [cytosol] | several | - | NZ_AAXG02000032_1_2 | -
Chitobiose transport via PEP:Pyr PTS (periplasm) | Phosphoenolpyruvate [cytosol] + N,N'-diacetylchitobiose [periplasm] → Diacetylchitobiose-6-phosphate [cytosol] + Pyruvate [cytosol] | several | - | NZ_AAXG02000010_1_130 | -
CO2 transporter via diffusion (periplasm) | CO2 [periplasm] ⇌ CO2 [cytosol] | several | - | none (spontaneous) | -
L-carnitine transport via ABC system (periplasm) | ATP [cytosol] + H2O [cytosol] + L-Carnitine [periplasm] → ADP [cytosol] + L-Carnitine [cytosol] + H+ [cytosol] + Phosphate [cytosol] | several | - | NZ_AAXG02000024_1_7 | -
L-carnitine outward transport (H+ antiport) | L-Carnitine [periplasm] + H+ [periplasm] ⇌ L-Carnitine [cytosol] + H+ [cytosol] | several | - | - | -
Cytosine transport in via proton symport (periplasm) | Cytosine [periplasm] + H+ [periplasm] → Cytosine [cytosol] + H+ [cytosol] | several | - | NZ_AAXG02000010_1_95 | -
Crotonobetaine transport via ABC system (periplasm) | ATP [cytosol] + H2O [cytosol] + Crotonobetaine [periplasm] → ADP [cytosol] + Crotonobetaine [cytosol] + H+ [cytosol] + Phosphate [cytosol] | several | - | NZ_AAXG02000024_1_7 | -
Cronobetaine outward transport (H+ antiport) | Crotonobetaine [periplasm] + H+ [periplasm] ⇌ Crotonobetaine [cytosol] + H+ [cytosol] | several | - | - | -
Copper transport via ABC system (periplasm) | ATP [cytosol] + H2O [cytosol] + Cu2+ [periplasm] → ADP [cytosol] + Cu2+ [cytosol] + H+ [cytosol] + Phosphate [cytosol] | several | 3.6.3.4 | NZ_AAXG02000009_1_24 and NZ_AAXG02000009_1_26 | -
Cytidine transport in via proton symport (periplasm) | Cytidine [periplasm] + H+ [periplasm] ⇌ Cytidine [cytosol] + H+ [cytosol] | several | - | - | -
D-alanine transport in via proton symport (periplasm) | D-Alanine [periplasm] + H+ [periplasm] → D-Alanine [cytosol] + H+ [cytosol] | several | - | - | -
2-dehydro-3-deoxy-D-gluconate transport via proton symport, reversible (periplasm) | 2-Dehydro-3-deoxy-D-gluconate [periplasm] + H+ [periplasm] ⇌ 2-Dehydro-3-deoxy-D-gluconate [cytosol] + H+ [cytosol] | several | - | NZ_AAXG02000047_1_64 | -
Formaldehyde transport via diffusion (periplasm) | Formaldehyde [periplasm] ⇌ Formaldehyde [cytosol] | several | - | none (spontaneous) | -
Iron (III) transport via ABC system (GTP) (periplasm) | GTP [cytosol] + H2O [cytosol] + Fe3+ [periplasm] → Fe3+ [cytosol] + GDP [cytosol] + H+ [cytosol] + Phosphate [cytosol] | several | - | NZ_AAXG02000028_1_81 | -
Enterochelin transport (secretion) | Enterochelin [cytosol] + H+ [periplasm] → H+ [cytosol] + Enterochelin [periplasm] | several | - | - | -
Fructoselysine transport via proton symport (periplasm) | Fructoselysine [periplasm] + H+ [periplasm] → Fructoselysine [cytosol] + H+ [cytosol] | several | - | NZ_AAXG02000007_1_58 | -
Fructose transport via PEP:Pyr PTS (f6p generating) (periplasm) | Phosphoenolpyruvate [cytosol] + D-Fructose [periplasm] → D-Fructose 6-phosphate [cytosol] + Pyruvate [cytosol] | several | - | (NZ_AAXG02000010_1_130 and NZ_AAXG02000032_1_243 and NZ_AAXG02000032_1_247) or (NZ_AAXG02000010_1_130 and NZ_AAXG02000032_1_243 and NZ_AAXG02000032_1_247 and NZ_AAXG02000032_1_249) or (NZ_AAXG02000010_1_130 and NZ_AAXG02000032_1_243 and NZ_AAXG02000032_1_247 and NZ_AAXG02000032_1_250) or (NZ_AAXG02000032_1_243 and NZ_AAXG02000032_1_247 and NZ_AAXG02000032_1_248 and NZ_AAXG02000032_1_249) | -
D-fructose transport via PEP:Pyr PTS (periplasm) | Phosphoenolpyruvate [cytosol] + D-Fructose [periplasm] → D-Fructose 1-phosphate [cytosol] + Pyruvate [cytosol] | several | - | NZ_AAXG02000032_1_243 or (NZ_AAXG02000010_1_130 and NZ_AAXG02000032_1_243) or (NZ_AAXG02000001_1_51 and NZ_AAXG02000010_1_130 and NZ_AAXG02000032_1_243) or (NZ_AAXG02000007_1_132 and NZ_AAXG02000010_1_130 and NZ_AAXG02000032_1_243) | -
Sn-glycerol-3-phosphocholine transport via ABC system (periplasm) | ATP [cytosol] + H2O [cytosol] + Sn-Glycero-3-phosphocholine [periplasm] → ADP [cytosol] + Sn-Glycero-3-phosphocholine [cytosol] + H+ [cytosol] + Phosphate [cytosol] | several | - | (NZ_AAXG02000001_1_15 and NZ_AAXG02000001_1_17) or (NZ_AAXG02000001_1_17 and NZ_AAXG02000010_1_123) or (NZ_AAXG02000001_1_15 and NZ_AAXG02000001_1_17 and NZ_AAXG02000010_1_123) | -
Sn-glycerol-3-phosphoethanolamine transport via ABC system (periplasm) | ATP [cytosol] + H2O [cytosol] + Sn-Glycero-3-phosphoethanolamine [periplasm] → ADP [cytosol] + Sn-Glycero-3-phosphoethanolamine [cytosol] + H+ [cytosol] + Phosphate [cytosol] | several | - | (NZ_AAXG02000001_1_15 and NZ_AAXG02000001_1_17) or (NZ_AAXG02000001_1_17 and NZ_AAXG02000010_1_123) or (NZ_AAXG02000001_1_15 and NZ_AAXG02000001_1_17 and NZ_AAXG02000010_1_123) | -
Sn-glycerol-3-phosphoglycerol transport via ABC system (periplasm) | ATP [cytosol] + H2O [cytosol] + Glycerophosphoglycerol [periplasm] → ADP [cytosol] + Glycerophosphoglycerol [cytosol] + H+ [cytosol] + Phosphate [cytosol] | several | - | (NZ_AAXG02000001_1_15 and NZ_AAXG02000001_1_17) or (NZ_AAXG02000001_1_17 and NZ_AAXG02000010_1_123) or (NZ_AAXG02000001_1_15 and NZ_AAXG02000001_1_17 and NZ_AAXG02000010_1_123) | -
Sn-glycerol-3-phosphoethanolamine transport via ABC system (periplasm) | ATP [cytosol] + H2O [cytosol] + Sn-Glycero-3-phospho-1-inositol [periplasm] → ADP [cytosol] + Sn-Glycero-3-phospho-1-inositol [cytosol] + H+ [cytosol] + Phosphate [cytosol] | several | - | (NZ_AAXG02000001_1_15 and NZ_AAXG02000001_1_17) or (NZ_AAXG02000001_1_17 and NZ_AAXG02000010_1_123) or (NZ_AAXG02000001_1_15 and NZ_AAXG02000001_1_17 and NZ_AAXG02000010_1_123) | -
Sn-glycerol-3-phosphoserine transport via ABC system (periplasm) | ATP [cytosol] + H2O [cytosol] + Glycerophosphoserine [periplasm] → ADP [cytosol] + Glycerophosphoserine [cytosol] + H+ [cytosol] + Phosphate [cytosol] | several | - | (NZ_AAXG02000001_1_15 and NZ_AAXG02000001_1_17) or (NZ_AAXG02000001_1_17 and NZ_AAXG02000010_1_123) or (NZ_AAXG02000001_1_15 and NZ_AAXG02000001_1_17 and NZ_AAXG02000010_1_123) | -
D-galactose transport via ABC system (periplasm) | ATP [cytosol] + H2O [cytosol] + D-Galactose [periplasm] → ADP [cytosol] + D-Galactose [cytosol] + H+ [cytosol] + Phosphate [cytosol] | several | 3.6.3.17 | NZ_AAXG02000032_1_316 or (NZ_AAXG02000006_1_104 and NZ_AAXG02000006_1_108) or (NZ_AAXG02000006_1_108 and NZ_AAXG02000006_1_109) or (NZ_AAXG02000006_1_104 and NZ_AAXG02000006_1_108 and NZ_AAXG02000006_1_109) | -
L-galactonate transport via proton symport (periplasm) | L-Galactonate [periplasm] + H+ [periplasm] → L-Galactonate [cytosol] + H+ [cytosol] | several | - | - | -
Galactitol transport via PEP:Pyr PTS (periplasm) | Phosphoenolpyruvate [cytosol] + Galactitol [periplasm] → Galactitol 1-phosphate [cytosol] + Pyruvate [cytosol] | several | - | NZ_AAXG02000010_1_130 and NZ_AAXG02000032_1_243 | -
D-galacturonate transport via proton symport, reversible (periplasm) | D-Galacturonate [periplasm] + H+ [periplasm] ⇌ D-Galacturonate [cytosol] + H+ [cytosol] | several | - | - | -
D-glucosamine transport via PEP:Pyr PTS (periplasm) | Phosphoenolpyruvate [cytosol] + D-Glucosamine [periplasm] → D-Glucosamine 6-phosphate [cytosol] + Pyruvate [cytosol] | several | - | (NZ_AAXG02000010_1_130 and NZ_AAXG02000032_1_243 and NZ_AAXG02000032_1_247) or (NZ_AAXG02000010_1_130 and NZ_AAXG02000032_1_243 and NZ_AAXG02000032_1_247 and NZ_AAXG02000032_1_249) or (NZ_AAXG02000010_1_130 and NZ_AAXG02000032_1_243 and NZ_AAXG02000032_1_247 and NZ_AAXG02000032_1_250) or (NZ_AAXG02000032_1_243 and NZ_AAXG02000032_1_247 and NZ_AAXG02000032_1_248 and NZ_AAXG02000032_1_249) | -
D-glucose transport via ABC system (periplasm) | ATP [cytosol] + H2O [cytosol] + D-Glucose [periplasm] → ADP [cytosol] + D-Glucose [cytosol] + H+ [cytosol] + Phosphate [cytosol] | several | 3.6.3.17 | (NZ_AAXG02000001_1_15 and NZ_AAXG02000007_1_104) or (NZ_AAXG02000006_1_104 and NZ_AAXG02000006_1_108) or (NZ_AAXG02000006_1_108 and NZ_AAXG02000006_1_109) or (NZ_AAXG02000006_1_104 and NZ_AAXG02000006_1_108 and NZ_AAXG02000006_1_109) | -
D-glucose transport via PEP:Pyr PTS (periplasm) | Phosphoenolpyruvate [cytosol] + D-Glucose [periplasm] → D-Glucose 6-phosphate [cytosol] + Pyruvate [cytosol] | several | - | (NZ_AAXG02000010_1_132 and NZ_AAXG02000032_1_243) or (NZ_AAXG02000010_1_130 and NZ_AAXG02000010_1_132 and NZ_AAXG02000032_1_243) or (NZ_AAXG02000010_1_130 and NZ_AAXG02000032_1_243 and NZ_AAXG02000032_1_247) or (NZ_AAXG02000010_1_130 and NZ_AAXG02000032_1_243 and NZ_AAXG02000032_1_247 and NZ_AAXG02000032_1_249) or (NZ_AAXG02000010_1_130 and NZ_AAXG02000032_1_243 and NZ_AAXG02000032_1_247 and NZ_AAXG02000032_1_250) or (NZ_AAXG02000032_1_243 and NZ_AAXG02000032_1_247 and NZ_AAXG02000032_1_248 and NZ_AAXG02000032_1_249) | -
L-glutamine transport via ABC system (periplasm) | ATP [cytosol] + H2O [cytosol] + L-Glutamine [periplasm] → ADP [cytosol] + L-Glutamine [cytosol] + H+ [cytosol] + Phosphate [cytosol] | several | 3.6.3.21 | NZ_AAXG02000002_1_54 or NZ_AAXG02000002_1_55 or NZ_AAXG02000010_1_80 or NZ_AAXG02000032_1_235 | -
L-glutamate transport via ABC system (periplasm) | ATP [cytosol] + H2O [cytosol] + L-Glutamate [periplasm] → ADP [cytosol] + L-Glutamate [cytosol] + H+ [cytosol] + Phosphate [cytosol] | several | 3.6.3.21 | NZ_AAXG02000010_1_80 | -
L-glutamate transport via proton symport, reversible (periplasm) | L-Glutamate [periplasm] + H+ [periplasm] ⇌ L-Glutamate [cytosol] + H+ [cytosol] | several | - | - | -
Glycine betaine transport via ABC system (periplasm) | ATP [cytosol] + H2O [cytosol] + Glycine betaine [periplasm] → ADP [cytosol] + Glycine betaine [cytosol] + H+ [cytosol] + Phosphate [cytosol] | several | - | NZ_AAXG02000032_1_2 | -
Sn-Glycerol 2-phosphate transport via ABC system (periplasm) | ATP [cytosol] + H2O [cytosol] + Glycerol 2-phosphate [periplasm] → ADP [cytosol] + Glycerol 2-phosphate [cytosol] + H+ [cytosol] + Phosphate [cytosol] | several | - | (NZ_AAXG02000001_1_17 and NZ_AAXG02000010_1_123) or (NZ_AAXG02000001_1_15 and NZ_AAXG02000001_1_17 and NZ_AAXG02000010_1_123) | -
Sn-Glycerol 3-phosphate transport via ABC system (periplasm) | ATP [cytosol] + H2O [cytosol] + Glycerol 3-phosphate [periplasm] → ADP [cytosol] + Glycerol 3-phosphate [cytosol] + H+ [cytosol] + Phosphate [cytosol] | several | 3.6.3.20 | (NZ_AAXG02000001_1_15 and NZ_AAXG02000001_1_17) or (NZ_AAXG02000001_1_17 and NZ_AAXG02000010_1_123) or (NZ_AAXG02000001_1_15 and NZ_AAXG02000001_1_17 and NZ_AAXG02000010_1_123) | -
Glycolate transport via proton symport, reversible (periplasm) | Glycolate [periplasm] + H+ [periplasm] ⇌ Glycolate [cytosol] + H+ [cytosol] | several | - | - | -
Glycerol transport via channel (periplasm) | Glycerol [cytosol] ⇌ Glycerol [periplasm] | several | - | none (spontaneous) | -
Glycine transport in via sodium symport (periplasm) | Glycine [periplasm] + Sodium [periplasm] → Glycine [cytosol] + Sodium [cytosol] | several | - | NZ_AAXG02000008_1_23 | -
Guanosine transport in via proton symport (periplasm) | Guanosine [periplasm] + H+ [periplasm] → Guanosine [cytosol] + H+ [cytosol] | several | - | - | -
Guanine transport in via proton symport (periplasm) | Guanine [periplasm] + H+ [periplasm] → Guanine [cytosol] + H+ [cytosol] | several | - | NZ_AAXG02000015_1_56 | -
Guanine transport via diffusion (periplasm) | Guanine [periplasm] ⇌ Guanine [cytosol] | several | - | - | -
H2O transport via diffusion (periplasm) | H2O [periplasm] ⇌ H2O [cytosol] | several | - | none (spontaneous) | -
Hydrogen transport diffusion (periplasm) | H2 [periplasm] ⇌ H2 [cytosol] | several | - | none (spontaneous) | -
Hexanoate transport via proton symport, reversible (periplasm) | H+ [periplasm] + Hexanoate (n-C6:0) [periplasm] ⇌ H+ [cytosol] + Hexanoate (n-C6:0) [cytosol] | several | - | - | -
L-histidine transport via ABC system (periplasm) | ATP [cytosol] + H2O [cytosol] + L-Histidine [periplasm] → ADP [cytosol] + H+ [cytosol] + L-Histidine [cytosol] + Phosphate [cytosol] | several | 3.6.3.21 | NZ_AAXG02000002_1_55 or NZ_AAXG02000010_1_1 or NZ_AAXG02000010_1_80 or NZ_AAXG02000032_1_235 | -
L-histidine reversible transport via proton symport (periplasm) | H+ [periplasm] + L-Histidine [periplasm] ⇌ H+ [cytosol] + L-Histidine [cytosol] | several | - | - | -
Hypoxanthine transport in via proton symport (periplasm) | H+ [periplasm] + Hypoxanthine [periplasm] → H+ [cytosol] + Hypoxanthine [cytosol] | several | - | NZ_AAXG02000015_1_56 | -
Hypoxanthine transport (periplasm) | Hypoxanthine [periplasm] ⇌ Hypoxanthine [cytosol] | several | - | - | -
L-isoleucine transport via ABC system (periplasm) | ATP [cytosol] + H2O [cytosol] + L-Isoleucine [periplasm] → ADP [cytosol] + H+ [cytosol] + L-Isoleucine [cytosol] + Phosphate [cytosol] | several | - | NZ_AAXG02000010_1_80 or (NZ_AAXG02000005_1_61 and NZ_AAXG02000005_1_63) or (NZ_AAXG02000005_1_63 and NZ_AAXG02000032_1_235) or (NZ_AAXG02000005_1_61 and NZ_AAXG02000005_1_63 and NZ_AAXG02000005_1_64) or (NZ_AAXG02000005_1_63 and NZ_AAXG02000005_1_64 and NZ_AAXG02000032_1_235) or (NZ_AAXG02000005_1_61 and NZ_AAXG02000005_1_63 and NZ_AAXG02000005_1_64 and NZ_AAXG02000005_1_65) | -
L-isoleucine reversible transport via proton symport (periplasm) | H+ [periplasm] + L-Isoleucine [periplasm] ⇌ H+ [cytosol] + L-Isoleucine [cytosol] | several | - | - | -
Indole transport via proton symport, reversible (periplasm) | H+ [periplasm] + Indole [periplasm] ⇌ H+ [cytosol] + Indole [cytosol] | several | - | - | -
KDO(2)-lipid IV A transport via ABC system (periplasm) | ATP [cytosol] + H2O [cytosol] + KDO(2)-lipid IV(A) [cytosol] → ADP [cytosol] + H+ [cytosol] + Phosphate [cytosol] + KDO(2)-lipid IV(A) [periplasm] | several | - | NZ_AAXG02000010_1_103 | -
L-alanyl-L-glutamate transport in via proton symport (periplasm) | L-alanine-L-glutamate [periplasm] + H+ [periplasm] → L-alanine-L-glutamate [cytosol] + H+ [cytosol] | several | - | - | -
Lactose transport via proton aniport (periplasm) | Lactose [cytosol] + H+ [periplasm] → H+ [cytosol] + Lactose [periplasm] | several | - | - | -
L-cysteate transport via ABC system (periplasm) | ATP [cytosol] + H2O [cytosol] + L-Cysteate [periplasm] → ADP [cytosol] + H+ [cytosol] + Phosphate [cytosol] + L-Cysteate [cytosol] | several | - | NZ_AAXG02000028_1_192 | -
L-leucine transport via ABC system (periplasm) | ATP [cytosol] + H2O [cytosol] + L-Leucine [periplasm] → ADP [cytosol] + H+ [cytosol] + L-Leucine [cytosol] + Phosphate [cytosol] | several | - | NZ_AAXG02000010_1_80 or NZ_AAXG02000032_1_235 or (NZ_AAXG02000005_1_61 and NZ_AAXG02000005_1_63) or (NZ_AAXG02000005_1_63 and NZ_AAXG02000032_1_235) or (NZ_AAXG02000005_1_61 and NZ_AAXG02000005_1_63 and NZ_AAXG02000005_1_64) or (NZ_AAXG02000005_1_63 and NZ_AAXG02000005_1_64 and NZ_AAXG02000032_1_235) or (NZ_AAXG02000005_1_61 and NZ_AAXG02000005_1_63 and NZ_AAXG02000005_1_64 and NZ_AAXG02000005_1_65) | -
L-leucine reversible transport via proton symport (periplasm) | H+ [periplasm] + L-Leucine [periplasm] ⇌ H+ [cytosol] + L-Leucine [cytosol] | several | - | - | -
L-Lyxose transport via proton symport (periplasm) | H+ [periplasm] + L-Lyxose [periplasm] → H+ [cytosol] + L-Lyxose [cytosol] | several | - | - | -
Maltose transport via ABC system (periplasm) | ATP [cytosol] + H2O [cytosol] + Maltose [periplasm] → ADP [cytosol] + H+ [cytosol] + Maltose [cytosol] + Phosphate [cytosol] | several | 3.6.3.19 | NZ_AAXG02000010_1_139 | -